Nucleotide salvage pathway in Staphylococcus aureus subsp aureus M1015
Subsystem of AGORA2 Staphylococcus aureus subsp aureus M1015, a genome-scale metabolic model of Staphylococcus aureus subsp aureus M1015, version 2.01. It holds 4 reactions and 4 genes.

1. Adenine Phosphoribosyltransferase (ADPT), EC 2.4.2.7, 2.4.2.8
   Adenine + 5-Phospho-alpha-D-ribose 1-diphosphate -> AMP + Diphosphate  (cytosol)
   Genes: SAVG_RS11165

2. Guanine Phosphoribosyltransferase (GUAPRT), EC 2.4.2.22, 2.4.2.7, 2.4.2.8
   Guanine + 5-Phospho-alpha-D-ribose 1-diphosphate -> GMP + Diphosphate  (cytosol)
   Genes: SAVG_RS05545

3. Hypoxanthine Phosphoribosyltransferase (Hypoxanthine) (HXPRT), EC 2.4.2.8
   Hypoxanthine + 5-Phospho-alpha-D-ribose 1-diphosphate -> IMP + Diphosphate  (cytosol)
   Genes: SAVG_RS05545

4. uracil phosphoribosyltransferase (UPPRT), EC 2.4.2.9
   5-Phospho-alpha-D-ribose 1-diphosphate + uracil -> Diphosphate + UMP  (cytosol)
   Genes: (SAVG_RS08670 or SAVG_RS13540) and SAVG_RS08670

Genes: SAVG_RS11165, SAVG_RS05545, SAVG_RS08670, SAVG_RS13540